photoautotrophy (WiFuchs/cvmax): Reactions with no subsystem (part 1 of 6)
Organism: an organism or community that the file does not name
573 reactions and 361 genes.

reaction | equation | compartment | EC | gene rule | PMID
ferrocytochrome b5 recycle, cytosol | 2 Ferricytochrome b5 + NADH ⇌ 2 Ferrocytochrome b5 + H+ + NAD+ | cytoplasm | - | - | -
Non-growth associated ATP maintenance | ATP + H2O → ADP + H+ + Phosphate | cytoplasm | - | - | -
asparagine---tRNA ligase | L-Asparagine + ATP + tRNA(Asn) → AMP + L-Asparaginyl-tRNA(Asn) + Diphosphate | mitochondrion | - | maker_Scaffold_920-augustus-gene-0.48 | -
L-aspartate oxidase | L-Aspartate + H2O + O2 → Hydrogen peroxide + Ammonium + Oxaloacetate | cytoplasm | - | maker_Scaffold_1512-augustus-gene-0.87 | -
aspartate aminotransferase | 2-Oxoglutarate + L-Aspartate ⇌ L-Glutamate + Oxaloacetate | cytoplasm | - | maker_Scaffold_1084-augustus-gene-0.39 | -
Biomass (autotrophic) | 0.000504182 alpha-Carotene [chloroplast] + 0.135458 L-Alanine [cytoplasm] + 0.000100836 Antheraxanthin [thylakoid] + 0.0575939 L-Arabinose [cytoplasm] + 0.00110184 L-Arginine [cytoplasm] + 0.0965383 L-Asparagine [cytoplasm] + 0.0965383 L-Aspartate [cytoplasm] + 0.001185 2'-O-all-cis-5,9,12,15-octadecatetraenoyl-sulfoquinovosyldiacylglycerol (2'-18:4(5,9,12,15)/18:1(11Z)/16:0) [cytoplasm] + 0.012331 2'-O-all-cis-5,9,12,15-octadecatetraenoyl-sulfoquinovosyldiacylglycerol (2'-18:4(5,9,12,15)/18:1(9Z)/16:0) [cytoplasm] + 0.012331 2'-O-all-cis-5,9,12,15-octadecatetraenoyl-sulfoquinovosyldiacylglycerol (2'-18:4(5,9,12,15)/18:2(9Z,12Z)/16:0) [cytoplasm] + 0.012331 2'-O-all-cis-5,9,12,15-octadecatetraenoyl-sulfoquinovosyldiacylglycerol (2'-18:4(5,9,12,15)/18:3(9Z,12Z,15Z)/16:0) [cytoplasm] + 0.012331 2'-O-all-cis-5,9,12-octadecatrienoyl-sulfoquinovosyldiacylglycerol (2'-18:3(5,9,12)/18:1(11Z)/16:0) [cytoplasm] + 0.00979358 2'-O-all-cis-5,9,12-octadecatrienoyl-sulfoquinovosyldiacylglycerol (2'-18:3(5,9,12)/18:1(9Z)/16:0) [cytoplasm] + 0.00576127 2'-O-all-cis-5,9,12-octadecatrienoyl-sulfoquinovosyldiacylglycerol (2'-18:3(5,9,12)/18:2(9Z,12Z)/16:0) [cytoplasm] + 0.00603501 2'-O-all-cis-5,9,12-octadecatrienoyl-sulfoquinovosyldiacylglycerol (2'-18:3(5,9,12)/18:3(9Z,12Z,15Z)/16:0) [cytoplasm] + 39.24 ATP [cytoplasm] + 0.00141171 beta-Carotene [thylakoid] + 0.0100836 Chlorophyll a [thylakoid] + 0.0165469 Chlorophyll b [thylakoid] + 0.104206 CTP [cytoplasm] + 0.0190605 L-Cysteine [cytoplasm] + 0.00217969 dATP [cytoplasm] + 0.00387501 dCTP [cytoplasm] + 0.00844513 Digalactosyldiacylglycerol (1-(9Z)-octadecenoyl,2-hexadecanoyl, 18:1(9Z)/16:0) [chloroplast] + 0.00643997 Digalactosyldiacylglycerol (1-(9Z)-octadecenoyl,2-(7Z)-hexadecenoyl, 18:1(9Z)/16:1(7Z)) [chloroplast] + 0.00643997 Digalactosyldiacylglycerol (1-(9Z)-octadecenoyl,2-(9Z)-hexadecenoyl, 18:1(9Z)/16:1(9Z)) [chloroplast] + 0.00790866 Digalactosyldiacylglycerol (1-(9Z)-octadecenoyl,2-(7Z,10Z)-hexadecadienoyl, 18:1(9Z)/16:2(7Z,10Z)) [chloroplast] + 0.00592218 Digalactosyldiacylglycerol (1-(9Z)-octadecenoyl,2-(4Z,7Z,10Z)-hexadecatrienoyl, 18:1(9Z)/16:3(4Z,7Z,10Z)) [chloroplast] + 0.00592218 Digalactosyldiacylglycerol (1-(9Z)-octadecenoyl,2-(7Z,10Z,13Z)-hexadecatrienoyl, 18:1(9Z)/16:3(7Z,10Z,13Z)) [chloroplast] + 0.00447209 Digalactosyldiacylglycerol (1-(9Z,12Z)-octadecadienoyl,2-hexadecanoyl, 18:2(9Z,12Z)/16:0) [chloroplast] + 0.00246693 Digalactosyldiacylglycerol (1-(9Z,12Z)-octadecadienoyl,2-(7Z)-hexadecenoyl, 18:2(9Z,12Z)/16:1(7Z)) [chloroplast] + 0.00246693 Digalactosyldiacylglycerol (1-(9Z,12Z)-octadecadienoyl,2-(9Z)-hexadecenoyl, 18:2(9Z,12Z)/16:1(9Z)) [chloroplast] + 0.00393562 Digalactosyldiacylglycerol (1-(9Z,12Z)-octadecadienoyl,2-(7Z,10Z)-hexadecadienoyl, 18:2(9Z,12Z)/16:2(7Z,10Z)) [chloroplast] + 0.00194914 Digalactosyldiacylglycerol (1-(9Z,12Z)-octadecadienoyl,2-(4Z,7Z,10Z)-hexadecatrienoyl, 18:2(9Z,12Z)/16:3(4Z,7Z,10Z)) [chloroplast] + 0.00194914 Digalactosyldiacylglycerol (1-(9Z,12Z)-octadecadienoyl,2-(7Z,10Z,13Z)-hexadecatrienoyl, 18:2(9Z,12Z)/16:3(7Z,10Z,13Z)) [chloroplast] + 0.00487411 Digalactosyldiacylglycerol (1-(9Z,12Z,15Z)-octadecatrienoyl,2-hexadecanoyl, 18:3(9Z,12Z,15Z)/16:0) [chloroplast] + 0.00650571 Digalactosyldiacylglycerol (1-(9Z,12Z,15Z)-octadecatrienoyl,2-(7Z,10Z)-hexadecadienoyl, 18:3(9Z,12Z,15Z)/16:2(7Z,10Z)) [chloroplast] + 0.00451923 Digalactosyldiacylglycerol (1-(9Z,12Z,15Z)-octadecatrienoyl,2-(4Z,7Z,10Z)-hexadecatrienoyl, 18:3(9Z,12Z,15Z)/16:3(4Z,7Z,10Z)) [chloroplast] + 0.00451923 Digalactosyldiacylglycerol (1-(9Z,12Z,15Z)-octadecatrienoyl,2-(7Z,10Z,13Z)-hexadecatrienoyl, 18:3(9Z,12Z,15Z)/16:3(7Z,10Z,13Z)) [chloroplast] + 0.00387501 dGTP [cytoplasm] + 0.000201233 diacylglyceryl-N,N,N-trimethylhomoserine (18:1(9Z)/18:2(9Z,12Z)) [cytoplasm] + 0.000403535 diacylglyceryl-N,N,N-trimethylhomoserine (18:1(9Z)/18:3(5Z,9Z,12Z)) [cytoplasm] + 0.000269737 diacylglyceryl-N,N,N-trimethylhomoserine (18:1(9Z)/18:4(5Z,9Z,12Z,15Z)) [cytoplasm] + 7.45306e-05 diacylglyceryl-N,N,N-trimethylhomoserine (18:2(9Z,12Z)/18:1(11Z)) [cytoplasm] + 7.45306e-05 diacylglyceryl-N,N,N-trimethylhomoserine (18:2(9Z,12Z)/18:1(9Z)) [cytoplasm] + 0.00040353 diacylglyceryl-N,N,N-trimethylhomoserine (18:2(9Z,12Z)/18:2(9Z,12Z)) [cytoplasm] + 0.00161842 diacylglyceryl-N,N,N-trimethylhomoserine (18:2(9Z,12Z)/18:3(5Z,9Z,12Z)) [cytoplasm] + 7.5126e-05 diacylglyceryl-N,N,N-trimethylhomoserine (18:2(9Z,12Z)/18:4(5Z,9Z,12Z,15Z)) [cytoplasm] + 0.000336279 diacylglyceryl-N,N,N-trimethylhomoserine (18:3(9Z,12Z,15Z)/18:1(11Z)) [cytoplasm] + 0.000336279 diacylglyceryl-N,N,N-trimethylhomoserine (18:3(9Z,12Z,15Z)/18:1(9Z)) [cytoplasm] + 0.00108183 diacylglyceryl-N,N,N-trimethylhomoserine (18:3(9Z,12Z,15Z)/18:3(5Z,9Z,12Z)) [cytoplasm] + 0.000406767 diacylglyceryl-N,N,N-trimethylhomoserine (18:3(9Z,12Z,15Z)/18:4(5Z,9Z,12Z,15Z)) [cytoplasm] + 0.00217969 dTTP [cytoplasm] + 0.160831 D-Galactose [cytoplasm] + 1.42734 alpha-D-glucose [cytoplasm] + 0.0413095 L-Glutamine [cytoplasm] + 0.122168 L-Glutamate [cytoplasm] + 0.11809 Glycine [cytoplasm] + 0.104206 GTP [cytoplasm] + 29.89 H2O [cytoplasm] + 0.018079 L-Histidine [cytoplasm] + 0.0434119 L-Isoleucine [cytoplasm] + 0.104537 L-Leucine [cytoplasm] + 0.000655436 Loroxanthin [thylakoid] + 0.00126045 Lutein [thylakoid] + 0.0611469 L-Lysine [cytoplasm] + 0.109065 D-Mannose [cytoplasm] + 0.0237197 L-Methionine [cytoplasm] + 0.00433865 Monogalactosyldiacylglycerol (1-(9Z)-octadecenoyl,2-hexadecanoyl, 18:1(9Z)/16:0) [chloroplast] + 0.0039904 Monogalactosyldiacylglycerol (1-(9Z)-octadecenoyl,2-(7Z)-hexadecenoyl, 18:1(9Z)/16:1(7Z)) [chloroplast] + 0.0039904 Monogalactosyldiacylglycerol (1-(9Z)-octadecenoyl,2-(9Z)-hexadecenoyl, 18:1(9Z)/16:1(9Z)) [chloroplast] + 0.00587812 Monogalactosyldiacylglycerol (1-(9Z)-octadecenoyl,2-(7Z,10Z)-hexadecadienoyl, 18:1(9Z)/16:2(7Z,10Z)) [chloroplast] + 0.00587812 Monogalactosyldiacylglycerol (1-(9Z)-octadecenoyl,2-(7Z,10Z,13Z)-hexadecatrienoyl, 18:1(9Z)/16:3(7Z,10Z,13Z)) [chloroplast] + 0.00703598 Monogalactosyldiacylglycerol (1-(9Z,12Z)-octadecadienoyl,2-hexadecanoyl, 18:2(9Z,12Z)/16:0) [chloroplast] + 0.00668773 Monogalactosyldiacylglycerol (1-(9Z,12Z)-octadecadienoyl,2-(7Z)-hexadecenoyl, 18:2(9Z,12Z)/16:1(7Z)) [chloroplast] + 0.00668773 Monogalactosyldiacylglycerol (1-(9Z,12Z)-octadecadienoyl,2-(9Z)-hexadecenoyl, 18:2(9Z,12Z)/16:1(9Z)) [chloroplast] + 0.0133813 Monogalactosyldiacylglycerol (1-(9Z,12Z)-octadecadienoyl,2-(7Z,10Z)-hexadecadienoyl, 18:2(9Z,12Z)/16:2(7Z,10Z)) [chloroplast] + 0.00857546 Monogalactosyldiacylglycerol (1-(9Z,12Z)-octadecadienoyl,2-(4Z,7Z,10Z)-hexadecatrienoyl, 18:2(9Z,12Z)/16:3(4Z,7Z,10Z)) [chloroplast] + 0.00857546 Monogalactosyldiacylglycerol (1-(9Z,12Z)-octadecadienoyl,2-(7Z,10Z,13Z)-hexadecatrienoyl, 18:2(9Z,12Z)/16:3(7Z,10Z,13Z)) [chloroplast] + 0.00324254 Monogalactosyldiacylglycerol (1-(9Z,12Z)-octadecadienoyl,2-(4Z,7Z,10Z,13Z)-hexadecatetraenoyl, 18:2(9Z,12Z)/16:4(4Z,7Z,10Z,13Z)) [chloroplast] + 0.00378855 Monogalactosyldiacylglycerol (1-(9Z,12Z,15Z)-octadecatrienoyl,2-hexadecanoyl, 18:3(9Z,12Z,15Z)/16:0) [chloroplast] + 0.0101339 Monogalactosyldiacylglycerol (1-(9Z,12Z,15Z)-octadecatrienoyl,2-(7Z,10Z)-hexadecadienoyl, 18:3(9Z,12Z,15Z)/16:2(7Z,10Z)) [chloroplast] + 0.00532802 Monogalactosyldiacylglycerol (1-(9Z,12Z,15Z)-octadecatrienoyl,2-(4Z,7Z,10Z)-hexadecatrienoyl, 18:3(9Z,12Z,15Z)/16:3(4Z,7Z,10Z)) [chloroplast] + 0.00532802 Monogalactosyldiacylglycerol (1-(9Z,12Z,15Z)-octadecatrienoyl,2-(7Z,10Z,13Z)-hexadecatrienoyl, 18:3(9Z,12Z,15Z)/16:3(7Z,10Z,13Z)) [chloroplast] + 0.0284491 Monogalactosyldiacylglycerol (1-(9Z,12Z,15Z)-octadecatrienoyl,2-(4Z,7Z,10Z,13Z)-hexadecatetraenoyl, 18:3(9Z,12Z,15Z)/16:4(4Z,7Z,10Z,13Z)) [chloroplast] + 0.0005546 Neoxanthin [thylakoid] + 0.00191944 1-Phosphatidyl-D-myo-inositol (1-(11Z)-octadecenoyl,2-hexadecanoyl, 18:1(11Z)/16:0) [cytoplasm] + 0.000258387 1-Phosphatidyl-D-myo-inositol (1-(9Z)-octadecenoyl,2-hexadecanoyl, 18:1(9Z)/16:0) [cytoplasm] + 0.0114349 phosphatidylethanolamine (18:0/18:3(5Z,9Z,12Z)) [cytoplasm] + 0.000653357 phosphatidylethanolamine (18:0/18:4(5Z,9Z,12Z,15Z)) [cytoplasm] + 0.0119332 phosphatidylethanolamine (18:1(11Z)/18:3(5Z,9Z,12Z)) [cytoplasm] + 0.000127175 phosphatidylethanolamine (18:1(11Z)/18:4(5Z,9Z,12Z,15Z)) [cytoplasm] + 0.0119332 phosphatidylethanolamine (18:1(9Z)/18:3(5Z,9Z,12Z)) [cytoplasm] + 3.85379e-06 phosphatidylethanolamine (18:1(9Z)/18:4(5Z,9Z,12Z,15Z)) [cytoplasm] + 0.0184645 phosphatidylethanolamine (18:2(9Z,12Z)/18:3(5Z,9Z,12Z)) [cytoplasm] + 0.0141608 Phosphatidylglycerol (1-(11Z)-octadecenoyl,2-hexadecanoyl, 18:1(11Z)/16:0) [chloroplast] + 0.00718915 Phosphatidylglycerol (1-(11Z)-octadecenoyl,2-(3E)-hexadecenoyl, 18:1(11Z)/16:1(3E)) [chloroplast] + 0.0141608 Phosphatidylglycerol (1-(9Z)-octadecenoyl,2-hexadecanoyl, 18:1(9Z)/16:0) [chloroplast] + 0.00718915 Phosphatidylglycerol (1-(9Z)-octadecenoyl,2-(3E)-hexadecenoyl, 18:1(9Z)/16:1(3E)) [chloroplast] + 0.0101199 Phosphatidylglycerol (1-(9Z,12Z)-octadecadienoyl,2-hexadecanoyl, 18:2(9Z,12Z)/16:0) [chloroplast] + 0.00314817 Phosphatidylglycerol (1-(9Z,12Z)-octadecadienoyl,2-(3E)-hexadecenoyl, 18:2(9Z,12Z)/16:1(3E)) [chloroplast] + 0.0100804 Phosphatidylglycerol (1-(9Z,12Z,15Z)-octadecatrienoyl,2-hexadecanoyl, 18:3(9Z,12Z,15Z)/16:0) [chloroplast] + 0.00310869 Phosphatidylglycerol (1-(9Z,12Z,15Z)-octadecatrienoyl,2-(3E)-hexadecenoyl, 18:3(9Z,12Z,15Z)/16:1(3E)) [chloroplast] + 0.0459609 L-Phenylalanine [cytoplasm] + 0.0626124 L-Proline [cytoplasm] + 0.0727318 L-Serine [cytoplasm] + 0.00244536 Sulfoquinovosyldiacylglycerol (dihexadecanoyl, n-C16:0) [chloroplast] + 0.00838701 Sulfoquinovosyldiacylglycerol (1-(11Z)-octadecenoyl,2-hexadecanoyl, 18:1(11Z)/16:0) [chloroplast] + 0.00838701 Sulfoquinovosyldiacylglycerol (1-(9Z)-octadecenoyl,2-hexadecanoyl, 18:1(9Z)/16:0) [chloroplast] + 0.0042539 Sulfoquinovosyldiacylglycerol (1-(9Z,12Z)-octadecadienoyl,2-hexadecanoyl, 18:2(9Z,12Z)/16:0) [chloroplast] + 0.00453447 Sulfoquinovosyldiacylglycerol (1-(9Z,12Z,15Z)-octadecatrienoyl,2-hexadecanoyl, 18:3(9Z,12Z,15Z)/16:0) [chloroplast] + 0.146004 starch n=300 repeat units (80 repeat units amylose, 220 repeat units amylopectin, corresponds to maize starch) [chloroplast] + 0.0014294 Triacylglycerol (16:0/18:1(11Z)/16:0) [cytoplasm] + 0.00112675 Triacylglycerol (16:0/18:1(11Z)/18:0) [cytoplasm] + 0.00195085 Triacylglycerol (16:0/18:1(11Z)/18:1(11Z)) [cytoplasm] + 0.00195085 Triacylglycerol (16:0/18:1(11Z)/18:1(9Z)) [cytoplasm] + 0.00277011 Triacylglycerol (16:0/18:1(11Z)/18:3(5Z,9Z,12Z)) [cytoplasm] + 0.0012975 Triacylglycerol (16:0/18:1(11Z)/18:4(5Z,9Z,12Z,15Z)) [cytoplasm] + 0.0014294 Triacylglycerol (16:0/18:1(9Z)/16:0) [cytoplasm] + 0.00112675 Triacylglycerol (16:0/18:1(9Z)/18:0) [cytoplasm] + 0.00195085 Triacylglycerol (16:0/18:1(9Z)/18:1(11Z)) [cytoplasm] + 0.00195085 Triacylglycerol (16:0/18:1(9Z)/18:1(9Z)) [cytoplasm] + 0.00277011 Triacylglycerol (16:0/18:1(9Z)/18:3(5Z,9Z,12Z)) [cytoplasm] + 0.0012975 Triacylglycerol (16:0/18:1(9Z)/18:4(5Z,9Z,12Z,15Z)) [cytoplasm] + 0.00112675 Triacylglycerol (18:0/18:1(9Z)/16:0) [cytoplasm] + 0.000824098 Triacylglycerol (18:0/18:1(9Z)/18:0) [cytoplasm] + 0.0016482 Triacylglycerol (18:0/18:1(9Z)/18:1(11Z)) [cytoplasm] + 0.0016482 Triacylglycerol (18:0/18:1(9Z)/18:1(9Z)) [cytoplasm] + 0.00246745 Triacylglycerol (18:0/18:1(9Z)/18:3(5Z,9Z,12Z)) [cytoplasm] + 0.00125621 Triacylglycerol (18:0/18:1(9Z)/18:4(5Z,9Z,12Z,15Z)) [cytoplasm] + 0.00195085 Triacylglycerol (18:1(11Z)/18:1(11Z)/16:0) [cytoplasm] + 0.0016482 Triacylglycerol (18:1(11Z)/18:1(11Z)/18:0) [cytoplasm] + 0.00247229 Triacylglycerol (18:1(11Z)/18:1(11Z)/18:1(11Z)) [cytoplasm] + 0.00247229 Triacylglycerol (18:1(11Z)/18:1(11Z)/18:1(9Z)) [cytoplasm] + 0.00329155 Triacylglycerol (18:1(11Z)/18:1(11Z)/18:3(5Z,9Z,12Z)) [cytoplasm] + 0.0012591 Triacylglycerol (18:1(11Z)/18:1(11Z)/18:4(5Z,9Z,12Z,15Z)) [cytoplasm] + 0.00195085 Triacylglycerol (18:1(11Z)/18:1(9Z)/16:0) [cytoplasm] + 0.0016482 Triacylglycerol (18:1(11Z)/18:1(9Z)/18:0) [cytoplasm] + 0.00247229 Triacylglycerol (18:1(11Z)/18:1(9Z)/18:1(11Z)) [cytoplasm] + 0.00247229 Triacylglycerol (18:1(11Z)/18:1(9Z)/18:1(9Z)) [cytoplasm] + 0.00329155 Triacylglycerol (18:1(11Z)/18:1(9Z)/18:3(5Z,9Z,12Z)) [cytoplasm] + 0.0012591 Triacylglycerol (18:1(11Z)/18:1(9Z)/18:4(5Z,9Z,12Z,15Z)) [cytoplasm] + 0.00195085 Triacylglycerol (18:1(9Z)/18:1(11Z)/16:0) [cytoplasm] + 0.0016482 Triacylglycerol (18:1(9Z)/18:1(11Z)/18:0) [cytoplasm] + 0.00247229 Triacylglycerol (18:1(9Z)/18:1(11Z)/18:1(11Z)) [cytoplasm] + 0.00247229 Triacylglycerol (18:1(9Z)/18:1(11Z)/18:1(9Z)) [cytoplasm] + 0.00329155 Triacylglycerol (18:1(9Z)/18:1(11Z)/18:3(5Z,9Z,12Z)) [cytoplasm] + 0.0012591 Triacylglycerol (18:1(9Z)/18:1(11Z)/18:4(5Z,9Z,12Z,15Z)) [cytoplasm] + 0.00195085 Triacylglycerol (18:1(9Z)/18:1(9Z)/16:0) [cytoplasm] + 0.0016482 Triacylglycerol (18:1(9Z)/18:1(9Z)/18:0) [cytoplasm] + 0.00247229 Triacylglycerol (18:1(9Z)/18:1(9Z)/18:1(11Z)) [cytoplasm] + 0.00247229 Triacylglycerol (18:1(9Z)/18:1(9Z)/18:1(9Z)) [cytoplasm] + 0.00329155 Triacylglycerol (18:1(9Z)/18:1(9Z)/18:3(5Z,9Z,12Z)) [cytoplasm] + 0.0012591 Triacylglycerol (18:1(9Z)/18:1(9Z)/18:4(5Z,9Z,12Z,15Z)) [cytoplasm] + 0.0613687 L-Threonine [cytoplasm] + 0.0125363 L-Tryptophan [cytoplasm] + 0.00133899 tetradecanoate (n-C14:0) [chloroplast] + 0.0347727 L-Tyrosine [cytoplasm] + 0.0586156 UTP [cytoplasm] + 0.07764 L-Valine [cytoplasm] + 0.000352927 Violaxanthin [thylakoid] + 0.00133899 omega hydroxy tetradecanoate (n-C14:0) [chloroplast] + 0.000302509 Zeaxanthin [thylakoid] + 0.00686689 Phosphatidylcholine (18:2(9Z,12Z)/18:3(5Z,9Z,12Z)) [cytoplasm] + 0.00505587 Phosphatidylcholine (18:1(9Z)/18:2(9Z,12Z)) [cytoplasm] + 0.00448518 Phosphatidylcholine (18:1(9Z)/18:1(9Z)) [cytoplasm] + 0.00452594 Phosphatidylcholine (18:0/18:1(9Z)) [cytoplasm] + 0.00509663 Phosphatidylcholine (18:0/18:2(9Z,12Z)) [cytoplasm] + 0.00633696 Phosphatidylcholine (18:0/18:3(5Z,9Z,12Z)) [cytoplasm] + 0.00448518 Phosphatidylcholine (18:1(11Z)/18:1(9Z)) [cytoplasm] + 0.00505587 Phosphatidylcholine (18:1(11Z)/18:2(9Z,12Z)) [cytoplasm] + 0.0062962 Phosphatidylcholine (18:1(11Z)/18:3(5Z,9Z,12Z)) [cytoplasm] → 39.24 ADP [cytoplasm] + 39.24 H+ [cytoplasm] + 39.24 Phosphate [cytoplasm] | several | - | - | -
Biomass (mixotrophic) | 3.95421e-06 alpha-Carotene [chloroplast] + 0.12616 L-Alanine [cytoplasm] + 7.90842e-07 Antheraxanthin [thylakoid] + 0.0477002 L-Arabinose [cytoplasm] + 0.00083908 L-Arginine [cytoplasm] + 0.0924716 L-Asparagine [cytoplasm] + 0.0924716 L-Aspartate [cytoplasm] + 0.001185 2'-O-all-cis-5,9,12,15-octadecatetraenoyl-sulfoquinovosyldiacylglycerol (2'-18:4(5,9,12,15)/18:1(11Z)/16:0) [cytoplasm] + 0.00974149 2'-O-all-cis-5,9,12,15-octadecatetraenoyl-sulfoquinovosyldiacylglycerol (2'-18:4(5,9,12,15)/18:1(9Z)/16:0) [cytoplasm] + 0.00974149 2'-O-all-cis-5,9,12,15-octadecatetraenoyl-sulfoquinovosyldiacylglycerol (2'-18:4(5,9,12,15)/18:2(9Z,12Z)/16:0) [cytoplasm] + 0.00974149 2'-O-all-cis-5,9,12,15-octadecatetraenoyl-sulfoquinovosyldiacylglycerol (2'-18:4(5,9,12,15)/18:3(9Z,12Z,15Z)/16:0) [cytoplasm] + 0.00974149 2'-O-all-cis-5,9,12-octadecatrienoyl-sulfoquinovosyldiacylglycerol (2'-18:3(5,9,12)/18:1(11Z)/16:0) [cytoplasm] + 0.00763651 2'-O-all-cis-5,9,12-octadecatrienoyl-sulfoquinovosyldiacylglycerol (2'-18:3(5,9,12)/18:1(9Z)/16:0) [cytoplasm] + 0.00672365 2'-O-all-cis-5,9,12-octadecatrienoyl-sulfoquinovosyldiacylglycerol (2'-18:3(5,9,12)/18:2(9Z,12Z)/16:0) [cytoplasm] + 0.00642154 2'-O-all-cis-5,9,12-octadecatrienoyl-sulfoquinovosyldiacylglycerol (2'-18:3(5,9,12)/18:3(9Z,12Z,15Z)/16:0) [cytoplasm] + 38.78 ATP [cytoplasm] + 1.10718e-05 beta-Carotene [thylakoid] + 0.00784283 Chlorophyll a [thylakoid] + 0.0143406 Chlorophyll b [thylakoid] + 0.104206 CTP [cytoplasm] + 0.005 L-Cysteine [cytoplasm] + 0.00217969 dATP [cytoplasm] + 0.00387501 dCTP [cytoplasm] + 0.00532454 Digalactosyldiacylglycerol (1-(9Z)-octadecenoyl,2-hexadecanoyl, 18:1(9Z)/16:0) [chloroplast] + 0.00331352 Digalactosyldiacylglycerol (1-(9Z)-octadecenoyl,2-(7Z)-hexadecenoyl, 18:1(9Z)/16:1(7Z)) [chloroplast] + 0.00331352 Digalactosyldiacylglycerol (1-(9Z)-octadecenoyl,2-(9Z)-hexadecenoyl, 18:1(9Z)/16:1(9Z)) [chloroplast] + 0.00542181 Digalactosyldiacylglycerol (1-(9Z)-octadecenoyl,2-(7Z,10Z)-hexadecadienoyl, 18:1(9Z)/16:2(7Z,10Z)) [chloroplast] + 0.00302144 Digalactosyldiacylglycerol (1-(9Z)-octadecenoyl,2-(4Z,7Z,10Z)-hexadecatrienoyl, 18:1(9Z)/16:3(4Z,7Z,10Z)) [chloroplast] + 0.00302144 Digalactosyldiacylglycerol (1-(9Z)-octadecenoyl,2-(7Z,10Z,13Z)-hexadecatrienoyl, 18:1(9Z)/16:3(7Z,10Z,13Z)) [chloroplast] + 0.00508633 Digalactosyldiacylglycerol (1-(9Z,12Z)-octadecadienoyl,2-hexadecanoyl, 18:2(9Z,12Z)/16:0) [chloroplast] + 0.00307531 Digalactosyldiacylglycerol (1-(9Z,12Z)-octadecadienoyl,2-(7Z)-hexadecenoyl, 18:2(9Z,12Z)/16:1(7Z)) [chloroplast] + 0.00307531 Digalactosyldiacylglycerol (1-(9Z,12Z)-octadecadienoyl,2-(9Z)-hexadecenoyl, 18:2(9Z,12Z)/16:1(9Z)) [chloroplast] + 0.0051836 Digalactosyldiacylglycerol (1-(9Z,12Z)-octadecadienoyl,2-(7Z,10Z)-hexadecadienoyl, 18:2(9Z,12Z)/16:2(7Z,10Z)) [chloroplast] + 0.00278323 Digalactosyldiacylglycerol (1-(9Z,12Z)-octadecadienoyl,2-(4Z,7Z,10Z)-hexadecatrienoyl, 18:2(9Z,12Z)/16:3(4Z,7Z,10Z)) [chloroplast] + 0.00278323 Digalactosyldiacylglycerol (1-(9Z,12Z)-octadecadienoyl,2-(7Z,10Z,13Z)-hexadecatrienoyl, 18:2(9Z,12Z)/16:3(7Z,10Z,13Z)) [chloroplast] + 0.00379423 Digalactosyldiacylglycerol (1-(9Z,12Z,15Z)-octadecatrienoyl,2-hexadecanoyl, 18:3(9Z,12Z,15Z)/16:0) [chloroplast] + 0.00698672 Digalactosyldiacylglycerol (1-(9Z,12Z,15Z)-octadecatrienoyl,2-(7Z,10Z)-hexadecadienoyl, 18:3(9Z,12Z,15Z)/16:2(7Z,10Z)) [chloroplast] + 0.00458635 Digalactosyldiacylglycerol (1-(9Z,12Z,15Z)-octadecatrienoyl,2-(4Z,7Z,10Z)-hexadecatrienoyl, 18:3(9Z,12Z,15Z)/16:3(4Z,7Z,10Z)) [chloroplast] + 0.00458635 Digalactosyldiacylglycerol (1-(9Z,12Z,15Z)-octadecatrienoyl,2-(7Z,10Z,13Z)-hexadecatrienoyl, 18:3(9Z,12Z,15Z)/16:3(7Z,10Z,13Z)) [chloroplast] + 0.00387501 dGTP [cytoplasm] + 0.000201233 diacylglyceryl-N,N,N-trimethylhomoserine (18:1(9Z)/18:2(9Z,12Z)) [cytoplasm] + 0.000403535 diacylglyceryl-N,N,N-trimethylhomoserine (18:1(9Z)/18:3(5Z,9Z,12Z)) [cytoplasm] + 0.000269737 diacylglyceryl-N,N,N-trimethylhomoserine (18:1(9Z)/18:4(5Z,9Z,12Z,15Z)) [cytoplasm] + 7.45306e-05 diacylglyceryl-N,N,N-trimethylhomoserine (18:2(9Z,12Z)/18:1(11Z)) [cytoplasm] + 7.45306e-05 diacylglyceryl-N,N,N-trimethylhomoserine (18:2(9Z,12Z)/18:1(9Z)) [cytoplasm] + 0.00040353 diacylglyceryl-N,N,N-trimethylhomoserine (18:2(9Z,12Z)/18:2(9Z,12Z)) [cytoplasm] + 0.00161842 diacylglyceryl-N,N,N-trimethylhomoserine (18:2(9Z,12Z)/18:3(5Z,9Z,12Z)) [cytoplasm] + 7.5126e-05 diacylglyceryl-N,N,N-trimethylhomoserine (18:2(9Z,12Z)/18:4(5Z,9Z,12Z,15Z)) [cytoplasm] + 0.000336279 diacylglyceryl-N,N,N-trimethylhomoserine (18:3(9Z,12Z,15Z)/18:1(11Z)) [cytoplasm] + 0.000336279 diacylglyceryl-N,N,N-trimethylhomoserine (18:3(9Z,12Z,15Z)/18:1(9Z)) [cytoplasm] + 0.00108183 diacylglyceryl-N,N,N-trimethylhomoserine (18:3(9Z,12Z,15Z)/18:3(5Z,9Z,12Z)) [cytoplasm] + 0.000406767 diacylglyceryl-N,N,N-trimethylhomoserine (18:3(9Z,12Z,15Z)/18:4(5Z,9Z,12Z,15Z)) [cytoplasm] + 0.00217969 dTTP [cytoplasm] + 0.14828 D-Galactose [cytoplasm] + 1.60153 alpha-D-glucose [cytoplasm] + 0.05 L-Glutamine [cytoplasm] + 0.118138 L-Glutamate [cytoplasm] + 0.109042 Glycine [cytoplasm] + 0.104206 GTP [cytoplasm] + 29.89 H2O [cytoplasm] + 0.0186723 L-Histidine [cytoplasm] + 0.0404427 L-Isoleucine [cytoplasm] + 0.0992054 L-Leucine [cytoplasm] + 5.14047e-06 Loroxanthin [thylakoid] + 9.88553e-06 Lutein [thylakoid] + 0.0588631 L-Lysine [cytoplasm] + 0.0313223 D-Mannose [cytoplasm] + 0.0243441 L-Methionine [cytoplasm] + 0.00282844 Monogalactosyldiacylglycerol (1-(9Z)-octadecenoyl,2-hexadecanoyl, 18:1(9Z)/16:0) [chloroplast] + 0.00227148 Monogalactosyldiacylglycerol (1-(9Z)-octadecenoyl,2-(7Z)-hexadecenoyl, 18:1(9Z)/16:1(7Z)) [chloroplast] + 0.00227148 Monogalactosyldiacylglycerol (1-(9Z)-octadecenoyl,2-(9Z)-hexadecenoyl, 18:1(9Z)/16:1(9Z)) [chloroplast] + 0.00406787 Monogalactosyldiacylglycerol (1-(9Z)-octadecenoyl,2-(7Z,10Z)-hexadecadienoyl, 18:1(9Z)/16:2(7Z,10Z)) [chloroplast] + 0.00406787 Monogalactosyldiacylglycerol (1-(9Z)-octadecenoyl,2-(7Z,10Z,13Z)-hexadecatrienoyl, 18:1(9Z)/16:3(7Z,10Z,13Z)) [chloroplast] + 0.00434221 Monogalactosyldiacylglycerol (1-(9Z,12Z)-octadecadienoyl,2-hexadecanoyl, 18:2(9Z,12Z)/16:0) [chloroplast] + 0.00378525 Monogalactosyldiacylglycerol (1-(9Z,12Z)-octadecadienoyl,2-(7Z)-hexadecenoyl, 18:2(9Z,12Z)/16:1(7Z)) [chloroplast] + 0.00378525 Monogalactosyldiacylglycerol (1-(9Z,12Z)-octadecadienoyl,2-(9Z)-hexadecenoyl, 18:2(9Z,12Z)/16:1(9Z)) [chloroplast] + 0.0130651 Monogalactosyldiacylglycerol (1-(9Z,12Z)-octadecadienoyl,2-(7Z,10Z)-hexadecadienoyl, 18:2(9Z,12Z)/16:2(7Z,10Z)) [chloroplast] + 0.00558164 Monogalactosyldiacylglycerol (1-(9Z,12Z)-octadecadienoyl,2-(4Z,7Z,10Z)-hexadecatrienoyl, 18:2(9Z,12Z)/16:3(4Z,7Z,10Z)) [chloroplast] + 0.00558164 Monogalactosyldiacylglycerol (1-(9Z,12Z)-octadecadienoyl,2-(7Z,10Z,13Z)-hexadecatrienoyl, 18:2(9Z,12Z)/16:3(7Z,10Z,13Z)) [chloroplast] + 0.00324254 Monogalactosyldiacylglycerol (1-(9Z,12Z)-octadecadienoyl,2-(4Z,7Z,10Z,13Z)-hexadecatetraenoyl, 18:2(9Z,12Z)/16:4(4Z,7Z,10Z,13Z)) [chloroplast] + 0.00412961 Monogalactosyldiacylglycerol (1-(9Z,12Z,15Z)-octadecatrienoyl,2-hexadecanoyl, 18:3(9Z,12Z,15Z)/16:0) [chloroplast] + 0.0128525 Monogalactosyldiacylglycerol (1-(9Z,12Z,15Z)-octadecatrienoyl,2-(7Z,10Z)-hexadecadienoyl, 18:3(9Z,12Z,15Z)/16:2(7Z,10Z)) [chloroplast] + 0.00536904 Monogalactosyldiacylglycerol (1-(9Z,12Z,15Z)-octadecatrienoyl,2-(4Z,7Z,10Z)-hexadecatrienoyl, 18:3(9Z,12Z,15Z)/16:3(4Z,7Z,10Z)) [chloroplast] + 0.00536904 Monogalactosyldiacylglycerol (1-(9Z,12Z,15Z)-octadecatrienoyl,2-(7Z,10Z,13Z)-hexadecatrienoyl, 18:3(9Z,12Z,15Z)/16:3(7Z,10Z,13Z)) [chloroplast] + 0.0284491 Monogalactosyldiacylglycerol (1-(9Z,12Z,15Z)-octadecatrienoyl,2-(4Z,7Z,10Z,13Z)-hexadecatetraenoyl, 18:3(9Z,12Z,15Z)/16:4(4Z,7Z,10Z,13Z)) [chloroplast] + 4.34963e-06 Neoxanthin [thylakoid] + 0.00191944 1-Phosphatidyl-D-myo-inositol (1-(11Z)-octadecenoyl,2-hexadecanoyl, 18:1(11Z)/16:0) [cytoplasm] + 0.000258387 1-Phosphatidyl-D-myo-inositol (1-(9Z)-octadecenoyl,2-hexadecanoyl, 18:1(9Z)/16:0) [cytoplasm] + 0.0083457 phosphatidylethanolamine (18:0/18:3(5Z,9Z,12Z)) [cytoplasm] + 0.000653357 phosphatidylethanolamine (18:0/18:4(5Z,9Z,12Z,15Z)) [cytoplasm] + 0.00761648 phosphatidylethanolamine (18:1(11Z)/18:3(5Z,9Z,12Z)) [cytoplasm] + 0.000127175 phosphatidylethanolamine (18:1(11Z)/18:4(5Z,9Z,12Z,15Z)) [cytoplasm] + 0.00761648 phosphatidylethanolamine (18:1(9Z)/18:3(5Z,9Z,12Z)) [cytoplasm] + 3.85379e-06 phosphatidylethanolamine (18:1(9Z)/18:4(5Z,9Z,12Z,15Z)) [cytoplasm] + 0.0244184 phosphatidylethanolamine (18:2(9Z,12Z)/18:3(5Z,9Z,12Z)) [cytoplasm] + 0.0130769 Phosphatidylglycerol (1-(11Z)-octadecenoyl,2-hexadecanoyl, 18:1(11Z)/16:0) [chloroplast] + 0.00475924 Phosphatidylglycerol (1-(11Z)-octadecenoyl,2-(3E)-hexadecenoyl, 18:1(11Z)/16:1(3E)) [chloroplast] + 0.0130769 Phosphatidylglycerol (1-(9Z)-octadecenoyl,2-hexadecanoyl, 18:1(9Z)/16:0) [chloroplast] + 0.00475924 Phosphatidylglycerol (1-(9Z)-octadecenoyl,2-(3E)-hexadecenoyl, 18:1(9Z)/16:1(3E)) [chloroplast] + 0.0139328 Phosphatidylglycerol (1-(9Z,12Z)-octadecadienoyl,2-hexadecanoyl, 18:2(9Z,12Z)/16:0) [chloroplast] + 0.00561513 Phosphatidylglycerol (1-(9Z,12Z)-octadecadienoyl,2-(3E)-hexadecenoyl, 18:2(9Z,12Z)/16:1(3E)) [chloroplast] + 0.0122949 Phosphatidylglycerol (1-(9Z,12Z,15Z)-octadecatrienoyl,2-hexadecanoyl, 18:3(9Z,12Z,15Z)/16:0) [chloroplast] + 0.00397714 Phosphatidylglycerol (1-(9Z,12Z,15Z)-octadecatrienoyl,2-(3E)-hexadecenoyl, 18:3(9Z,12Z,15Z)/16:1(3E)) [chloroplast] + 0.043152 L-Phenylalanine [cytoplasm] + 0.0596801 L-Proline [cytoplasm] + 0.0673062 L-Serine [cytoplasm] + 0.00244536 Sulfoquinovosyldiacylglycerol (dihexadecanoyl, n-C16:0) [chloroplast] + 0.00583794 Sulfoquinovosyldiacylglycerol (1-(11Z)-octadecenoyl,2-hexadecanoyl, 18:1(11Z)/16:0) [chloroplast] + 0.00583794 Sulfoquinovosyldiacylglycerol (1-(9Z)-octadecenoyl,2-hexadecanoyl, 18:1(9Z)/16:0) [chloroplast] + 0.00492508 Sulfoquinovosyldiacylglycerol (1-(9Z,12Z)-octadecadienoyl,2-hexadecanoyl, 18:2(9Z,12Z)/16:0) [chloroplast] + 0.00462297 Sulfoquinovosyldiacylglycerol (1-(9Z,12Z,15Z)-octadecatrienoyl,2-hexadecanoyl, 18:3(9Z,12Z,15Z)/16:0) [chloroplast] + 0.103297 starch n=300 repeat units (80 repeat units amylose, 220 repeat units amylopectin, corresponds to maize starch) [chloroplast] + 0.00214061 Triacylglycerol (16:0/18:1(11Z)/16:0) [cytoplasm] + 0.0015328 Triacylglycerol (16:0/18:1(11Z)/18:0) [cytoplasm] + 0.00245778 Triacylglycerol (16:0/18:1(11Z)/18:1(11Z)) [cytoplasm] + 0.00245778 Triacylglycerol (16:0/18:1(11Z)/18:1(9Z)) [cytoplasm] + 0.00520187 Triacylglycerol (16:0/18:1(11Z)/18:3(5Z,9Z,12Z)) [cytoplasm] + 0.0012975 Triacylglycerol (16:0/18:1(11Z)/18:4(5Z,9Z,12Z,15Z)) [cytoplasm] + 0.00214061 Triacylglycerol (16:0/18:1(9Z)/16:0) [cytoplasm] + 0.0015328 Triacylglycerol (16:0/18:1(9Z)/18:0) [cytoplasm] + 0.00245778 Triacylglycerol (16:0/18:1(9Z)/18:1(11Z)) [cytoplasm] + 0.00245778 Triacylglycerol (16:0/18:1(9Z)/18:1(9Z)) [cytoplasm] + 0.00520187 Triacylglycerol (16:0/18:1(9Z)/18:3(5Z,9Z,12Z)) [cytoplasm] + 0.0012975 Triacylglycerol (16:0/18:1(9Z)/18:4(5Z,9Z,12Z,15Z)) [cytoplasm] + 0.0015328 Triacylglycerol (18:0/18:1(9Z)/16:0) [cytoplasm] + 0.000924984 Triacylglycerol (18:0/18:1(9Z)/18:0) [cytoplasm] + 0.00184997 Triacylglycerol (18:0/18:1(9Z)/18:1(11Z)) [cytoplasm] + 0.00184997 Triacylglycerol (18:0/18:1(9Z)/18:1(9Z)) [cytoplasm] + 0.00459406 Triacylglycerol (18:0/18:1(9Z)/18:3(5Z,9Z,12Z)) [cytoplasm] + 0.00125621 Triacylglycerol (18:0/18:1(9Z)/18:4(5Z,9Z,12Z,15Z)) [cytoplasm] + 0.00245778 Triacylglycerol (18:1(11Z)/18:1(11Z)/16:0) [cytoplasm] + 0.00184997 Triacylglycerol (18:1(11Z)/18:1(11Z)/18:0) [cytoplasm] + 0.00277495 Triacylglycerol (18:1(11Z)/18:1(11Z)/18:1(11Z)) [cytoplasm] + 0.00277495 Triacylglycerol (18:1(11Z)/18:1(11Z)/18:1(9Z)) [cytoplasm] + 0.00551905 Triacylglycerol (18:1(11Z)/18:1(11Z)/18:3(5Z,9Z,12Z)) [cytoplasm] + 0.0012591 Triacylglycerol (18:1(11Z)/18:1(11Z)/18:4(5Z,9Z,12Z,15Z)) [cytoplasm] + 0.00245778 Triacylglycerol (18:1(11Z)/18:1(9Z)/16:0) [cytoplasm] + 0.00184997 Triacylglycerol (18:1(11Z)/18:1(9Z)/18:0) [cytoplasm] + 0.00277495 Triacylglycerol (18:1(11Z)/18:1(9Z)/18:1(11Z)) [cytoplasm] + 0.00277495 Triacylglycerol (18:1(11Z)/18:1(9Z)/18:1(9Z)) [cytoplasm] + 0.00551905 Triacylglycerol (18:1(11Z)/18:1(9Z)/18:3(5Z,9Z,12Z)) [cytoplasm] + 0.0012591 Triacylglycerol (18:1(11Z)/18:1(9Z)/18:4(5Z,9Z,12Z,15Z)) [cytoplasm] + 0.00245778 Triacylglycerol (18:1(9Z)/18:1(11Z)/16:0) [cytoplasm] + 0.00184997 Triacylglycerol (18:1(9Z)/18:1(11Z)/18:0) [cytoplasm] + 0.00277495 Triacylglycerol (18:1(9Z)/18:1(11Z)/18:1(11Z)) [cytoplasm] + 0.00277495 Triacylglycerol (18:1(9Z)/18:1(11Z)/18:1(9Z)) [cytoplasm] + 0.00551905 Triacylglycerol (18:1(9Z)/18:1(11Z)/18:3(5Z,9Z,12Z)) [cytoplasm] + 0.0012591 Triacylglycerol (18:1(9Z)/18:1(11Z)/18:4(5Z,9Z,12Z,15Z)) [cytoplasm] + 0.00245778 Triacylglycerol (18:1(9Z)/18:1(9Z)/16:0) [cytoplasm] + 0.00184997 Triacylglycerol (18:1(9Z)/18:1(9Z)/18:0) [cytoplasm] + 0.00277495 Triacylglycerol (18:1(9Z)/18:1(9Z)/18:1(11Z)) [cytoplasm] + 0.00277495 Triacylglycerol (18:1(9Z)/18:1(9Z)/18:1(9Z)) [cytoplasm] + 0.00551905 Triacylglycerol (18:1(9Z)/18:1(9Z)/18:3(5Z,9Z,12Z)) [cytoplasm] + 0.0012591 Triacylglycerol (18:1(9Z)/18:1(9Z)/18:4(5Z,9Z,12Z,15Z)) [cytoplasm] + 0.0566787 L-Threonine [cytoplasm] + 0.002 L-Tryptophan [cytoplasm] + 0.00134 tetradecanoate (n-C14:0) [chloroplast] + 0.0327408 L-Tyrosine [cytoplasm] + 0.0586156 UTP [cytoplasm] + 0.0724739 L-Valine [cytoplasm] + 2.76795e-06 Violaxanthin [thylakoid] + 0.00134 omega hydroxy tetradecanoate (n-C14:0) [chloroplast] + 2.37253e-06 Zeaxanthin [thylakoid] + 0.0105224 Phosphatidylcholine (18:2(9Z,12Z)/18:3(5Z,9Z,12Z)) [cytoplasm] + 0.00667934 Phosphatidylcholine (18:1(9Z)/18:2(9Z,12Z)) [cytoplasm] + 0.00296133 Phosphatidylcholine (18:1(9Z)/18:1(9Z)) [cytoplasm] + 0.0033547 Phosphatidylcholine (18:0/18:1(9Z)) [cytoplasm] + 0.00707271 Phosphatidylcholine (18:0/18:2(9Z,12Z)) [cytoplasm] + 0.0071978 Phosphatidylcholine (18:0/18:3(5Z,9Z,12Z)) [cytoplasm] + 0.00296133 Phosphatidylcholine (18:1(11Z)/18:1(9Z)) [cytoplasm] + 0.00667934 Phosphatidylcholine (18:1(11Z)/18:2(9Z,12Z)) [cytoplasm] + 0.00680443 Phosphatidylcholine (18:1(11Z)/18:3(5Z,9Z,12Z)) [cytoplasm] + 1.0379e-06 Rhodopsin [chloroplast] → 38.78 ADP [cytoplasm] + 38.78 H+ [cytoplasm] + 38.78 Phosphate [cytoplasm] | several | - | - | - Closed in the default model.